Nitrogen metabolism in an organism or community that the file does not name
Subsystem of E. coli iJR904 (bioasp/meneco-pp), a genome-scale metabolic model of an organism or community that the file does not name. It holds 14 reactions.
The model file names no subsystems; reactions are grouped by the subsystem or pathway that their identifiers have in BiGG, VMH, KEGG or MetaCyc, so a group may be only a fragment of its pathway.

- Dopamine + H2O + O2 → Hydrogen peroxide + 3,4-Dihydroxyphenylacetaldehyde + Ammonium in the periplasm. 4-(2-Aminoethyl)-1,2-benzenediol:oxygen oxidoreductase(deaminating)(flavin-containing) (EC 1.4.3.21, 1.4.3.4, 1.4.9.2), no gene assigned.
- Allantoin + H2O → H+ + Allantoate in the cytosol. Allantoinase (EC 3.5.2.5), no gene assigned.
- ATP C10H12N5O13P3 + CO2 + Ammonium ⇌ ADP C10H12N5O10P2 + 2 H+ + Carbamoyl phosphate in the cytosol. Carbamate kinase (EC 2.7.2.2), no gene assigned.
- Cyanate + 3 H+ + Bicarbonate → 2 CO2 + Ammonium in the cytosol. Cyanate aminohydrolase (EC 4.2.1.104), no gene assigned.
- H+ + NADH + 2 Nitric oxide → H2O + NAD+ + Nitrous oxide in the cytosol. NADH:flavorubredoxin oxidoreductase (EC 1.7.1.14), no gene assigned.
- Ubiquinol-8 [cytosol] + Nitrate [periplasm] → Nitrite [periplasm] + H2O [periplasm] + Ubiquinone-8 [cytosol]. Nitrate reductase (Ubiquinol-8), no gene assigned.
- 3 Ubiquinol-8 [cytosol] + 2 H+ [periplasm] + Nitrite [periplasm] → Ammonium [periplasm] + 2 H2O [periplasm] + 3 Ubiquinone-8 [cytosol]. Nitrite Reductase (Ubiquinole-8, periplasm), no gene assigned.
- Menaquinol 8 [cytosol] + Nitrate [periplasm] → Menaquinone 8 [cytosol] + Nitrite [periplasm] + H2O [periplasm]. Nitrate reductase (Menaquinol-8) (periplasm) (EC 1.7.99.4), no gene assigned.
- NADH + 2 Nitric oxide + 2 O2 → H+ + 2 Nitrate + NAD+ in the cytosol. Nitric oxide dioxygenase (EC 1.14.12.17), no gene assigned.
- NADPH + 2 Nitric oxide + 2 O2 → NADP+ + H+ + 2 Nitrate in the cytosol. Nitric oxide dioxygenase (EC 1.14.12.17), no gene assigned.
- Oxalureate + Phosphate → Carbamoyl phosphate + Oxamate in the cytosol. Oxamate transcarbamoylase (EC 2.1.3.5), no gene assigned.
- H2O + O2 + Phenethylamine → Phenylacetaldehyde + Hydrogen peroxide + Ammonium in the periplasm. Phenethylamine oxidase (EC 1.4.3.21, 1.4.3.22, 1.4.3.4), no gene assigned.
- H2O + O2 + Tyramine → 4-Hydroxyphenylacetaldehyde + Hydrogen peroxide + Ammonium in the periplasm. Tyramine:oxygen oxidoreductase(deaminating)(flavin-containing) (periplasm) (EC 1.4.3.21, 1.4.3.22, 1.4.3.4), no gene assigned.
- 2 H+ + H2O + (-)-Ureidoglycolate → CO2 + 2 Ammonium + Glyoxylate in the cytosol. Ureidoglycolate hydrolase (EC 3.5.1.116, 3.5.3.19), no gene assigned.